One subsystem of AGORA2 Streptococcus pneumoniae BS455, a genome-scale metabolic model of Streptococcus pneumoniae BS455, version 2.01: 19 reactions and 7 genes.

- Maltose + maltotriose -> D-glucose + Maltotetraose in the cytosol. Amylomaltase (maltotriose) (EC 2.4.1.25), encoded by CGSSPBS455_RS23025.
- H2O + alpha-Methyl-D-glucoside <-> D-glucose + methanol in the cytosol. beta-glucosidase (methyl-alpha-D-glucoside) (EC 3.2.1.21), encoded by CGSSPBS455_RS12405 or CGSSPBS455_RS18140.
- H2O + beta-Methylglucoside <-> D-glucose + methanol in the cytosol. beta-glucosidase (EC 3.2.1.21), encoded by CGSSPBS455_RS12405 or CGSSPBS455_RS18140.
- Maltose + Maltotetraose -> D-glucose + maltopentaose in the cytosol. Amylomaltase (maltotetraose) (EC 2.4.1.25), encoded by CGSSPBS455_RS23025.
- Maltose + maltopentaose -> D-glucose + Maltohexaose in the cytosol. Amylomaltase (maltopentaose) (EC 2.4.1.25), encoded by CGSSPBS455_RS23025.
- Maltose + Maltohexaose -> D-glucose + maltoheptaose in the cytosol. Amylomaltase (maltohexaose) (EC 2.4.1.25), encoded by CGSSPBS455_RS23025.
- maltoheptaose + phosphate <-> D-Glucose 1-phosphate + Maltohexaose in the cytosol. Maltodextrin phosphorylase (maltoheptaose) (EC 2.4.1.1), encoded by CGSSPBS455_RS23020.
- maltopentaose + phosphate <-> D-Glucose 1-phosphate + Maltotetraose in the cytosol. Maltodextrin phosphorylase (maltopentaose) (EC 2.4.1.1), encoded by CGSSPBS455_RS23020.
- Maltohexaose + phosphate <-> D-Glucose 1-phosphate + maltopentaose in the cytosol. Maltodextrin phosphorylase (maltohexaose) (EC 2.4.1.1), encoded by CGSSPBS455_RS23020.
- glycogen, structure 2 (glycogenin-1,6-{7[1,4-Glc], 4[1,4-Glc]}) + 8 H2O -> 8 D-glucose + glycogen, structure 4 (glycogenin-1,6-{2[1,4-Glc], [1,4-Glc]}) in the extracellular space. Alpha-Amylase, Extracellular (Glygn2 -> Glygn4), no gene assigned.
- glycogen, structure 4 (glycogenin-1,6-{2[1,4-Glc], [1,4-Glc]}) + H2O -> D-glucose + glycogen, structure 5 (glycogenin-2[1,4-Glc]) in the extracellular space. Oligo-1, 6-Glucosidase (Glygn4 -> Glygn5), Extracellular, no gene assigned.
- glycogen, structure 5 (glycogenin-2[1,4-Glc]) + H2O -> Tyr-194 of apo-glycogenin protein (primer for glycogen synthesis) + Maltose in the extracellular space. Glucoamylase, Extracellular (Glygn5 -> Malt), no gene assigned.
- cellobiose + H2O -> 2 D-glucose in the cytosol. 1,4-beta-D-Glucan glucohydrolase (EC 3.2.1.21), encoded by CGSSPBS455_RS18140 or CGSSPBS455_RS12405.
- H2O + Sucrose 6-phosphate -> D-Fructose + D-Glucose 6-phosphate in the cytosol. beta-fructofuranosidase (EC 3.2.1.26), no gene assigned.
- ADP alpha-D-glucoside(2-) -> ADP + Glycogen + H+ in the cytosol. glycogen synthase (ADPGlc) (EC 2.4.1.21), encoded by CGSSPBS455_RS13985.
- Glycogen + phosphate -> D-Glucose 1-phosphate in the cytosol. glycogen phosphorylase, encoded by CGSSPBS455_RS23020.
- H2O + Maltose -> 2 D-glucose in the cytosol. Alpha-Glucosidase (EC 3.2.1.20), encoded by CGSSPBS455_RS18945.
- H2O + Maltose 6-phosphate -> D-Glucose 6-phosphate + D-glucose in the cytosol. maltose-6-phosphate hydrolase (EC 3.2.1.122), no gene assigned.
- H2O + alpha,alpha-Trehalose 6-phosphate -> D-Glucose 6-phosphate + D-glucose in the cytosol. trehalose-6-phosphate hydrolase (EC 3.2.1.93), encoded by CGSSPBS455_RS16135.

Genes: CGSSPBS455_RS23025, CGSSPBS455_RS18140, CGSSPBS455_RS12405, CGSSPBS455_RS23020, CGSSPBS455_RS13985, CGSSPBS455_RS18945, CGSSPBS455_RS16135

Subsystem: Starch and sucrose metabolism